Model Exported from COBRA Toolbox (emilpaulitz/PCM): Tryptophan metabolism
Organism: an organism or community that the file does not name
6 reactions and 36 genes.

- NAD+ + CoA + 3 H+, proton + 2-Oxoadipate => NADH + CO2, carbon dioxide + Glutaryl-CoA in the chloroplast. 2-oxoadipate dehydrogenase complex (EC 1.2.1.-), encoded by lcl_NC_016133.3_prot_XP_003570206.1_746 or lcl_NC_016135.3_prot_XP_003579898.1_1391 or lcl_NC_016135.3_prot_XP_014751430.1_1390. Imported from aragem model, gpr from Uniprot
- 3-Hydroxyanthranilate => CO2, carbon dioxide + 2-Aminophenol in the chloroplast. rxn01931 (EC 4.1.1.-), encoded by lcl_NC_011032.1_prot_YP_002000495.1_29 or lcl_NC_016133.3_prot_XP_024317467.1_3604. Imported from aragem model, gpr from Uniprot
- 2 [FA0705] CoA 2:0 [Acetyl coenzyme A] + 4 H+, proton <=> CoA + Acetoacetyl-CoA in the chloroplast. acetyl-CoA:acetyl-CoA C-acetyltransferase (EC 2.3.1.16, 2.3.1.9), encoded by lcl_NC_016135.3_prot_XP_003580738.1_318. Evidence and GPR from Uniprot or BRENDA
- 2-Amino-3-carboxymuconate semialdehyde => CO2, carbon dioxide + 2-Aminomuconate semialdehyde in the chloroplast. 2-amino-3-carboxymuconate semialdehyde carboxy-lyase (EC 4.1.1.45), encoded by lcl_NC_016135.3_prot_XP_003579633.1_834 or lcl_NC_016135.3_prot_XP_010239812.1_835. Evidence and GPR from Uniprot or BRENDA
- H2O, water + H+, proton + (Indol-3-yl)acetamide => Ammonia + Indole-3-acetate in the chloroplast. indole-3-acetamide amidohydrolase (EC 3.5.1.4), encoded by GRMZM2G022192_T01.CDS or GRMZM5G819320_T01.CDS or GRMZM2G022192_T03.CDS or GRMZM5G819320_T02.CDS or GRMZM2G022192_T02.CDS or GRMZM2G443495_T02.CDS or GRMZM2G053466_T07.CDS or GRMZM2G169087_T01.CDS or GRMZM2G117614_T01.CDS or GRMZM2G053466_T08.CDS or GRMZM2G117614_T04.CDS or GRMZM2G111309_T01.CDS or GRMZM2G053466_T04.CDS or GRMZM2G443495_T04.CDS or GRMZM2G443495_T05.CDS or GRMZM2G159542_T02.CDS or GRMZM2G117614_T03.CDS or GRMZM2G443495_T01.CDS or GRMZM2G053466_T03.CDS or GRMZM2G159542_T01.CDS or GRMZM2G053466_T01.CDS or GRMZM2G053466_T02.CDS or GRMZM2G103825_T01.CDS or GRMZM2G023023_T01.CDS or GRMZM2G053466_T06.CDS or GRMZM2G443495_T03.CDS or GRMZM2G117614_T02.CDS or GRMZM2G053466_T05.CDS. Evidence and GPR from Uniprot or BRENDA
- H2O, water + O2, oxygen + 5-Hydroxyindoleacetaldehyde => Hydrogen peroxide + 5-Hydroxyindoleacetate in the chloroplast. 5-hydroxyindoleacetaldehyde:oxygen oxidoreductase (EC 1.2.3.1), encoded by unknown gene. Evidence and GPR from Uniprot or BRENDA